# Two-component system - Saccharolobus islandicus M.16.4
KEGG pathway sid02020
Organism: Saccharolobus islandicus M.16.4 (Prokaryotes > Archaea > Thermoproteota > Saccharolobus)
Derived from the reference map by orthology, which does not show that the pathway is active here.
Class: Environmental Information Processing > Signal transduction

[Genes]
* M164_1664: phosphate ABC transporter, periplasmicphosphate-binding protein [K02040]
* M164_0478: Citryl-CoA lyase [K01644; EC 4.1.3.34]
* M164_1931: triphosphoribosyl-dephospho-CoA protein [K05966; EC 2.4.2.52]
* M164_2444: Malate dehydrogenase (oxaloacetate-decarboxylating) (NADP(+)) [K00027; EC 1.1.1.38]
* M164_1784: glutamine synthetase, type I [K01915; EC 6.3.1.2]
* M164_0250: glutamine synthetase catalytic region [K01915; EC 6.3.1.2]
* M164_2732: Glutamate--ammonia ligase [K01915; EC 6.3.1.2]
* M164_2440: Thiolase [K00626; EC 2.3.1.9]
* M164_2672: Propanoyl-CoA C-acyltransferase [K00626; EC 2.3.1.9]
* M164_0192: acetyl-CoA acetyltransferase [K00626; EC 2.3.1.9]
* M164_0705: Propanoyl-CoA C-acyltransferase [K00626; EC 2.3.1.9]
* M164_0706: acetyl-CoA acetyltransferase [K00626; EC 2.3.1.9]
* M164_0846: Propanoyl-CoA C-acyltransferase [K00626; EC 2.3.1.9]
* M164_1583: acetyl-CoA C-acetyltransferase (acetoacetyl-CoAthiolase) (AcaB-1) [K00626; EC 2.3.1.9]
* M164_2604: Propanoyl-CoA C-acyltransferase [K00626; EC 2.3.1.9]
